Cardiolipin Biosynthesis CL(i-13:0/i-15:0/a-15:0/i-18:0) (SMP0057910, PW058835)

Organism: Homo sapiens
Category: Disease

Description:
Cardiolipin (CL) is an important component of the inner mitochondrial membrane where it constitutes about 20% of the total lipid composition. It is essential for the optimal function of numerous enzymes that are involved in mitochondrial energy metabolism. (Wikipedia) Cardiolipin biosynthesis occurs mainly in the mitochondria, but there also exists an alternative synthesis route for CDP-diacylglycerol that takes place in the endoplasmic reticulum. This second route may supplement this pathway. All membrane-localized enzymes are coloured dark green in the image. First, dihydroxyacetone phosphate (or glycerone phosphate) from glycolysis is used by the cytosolic enzyme glycerol-3-phosphate dehydrogenase [NAD(+)] to synthesize sn-glycerol 3-phosphate. Second, the mitochondrial outer membrane enzyme glycerol-3-phosphate acyltransferase esterifies an acyl-group to the sn-1 position of sn-glycerol 3-phosphate to form 1-acyl-sn-glycerol 3-phosphate (lysophosphatidic acid or LPA). Third, the enzyme 1-acyl-sn-glycerol-3-phosphate acyltransferase converts LPA into phosphatidic acid (PA or 1,2-diacyl-sn-glycerol 3-phosphate) by esterifying an acyl-group to the sn-2 position of the glycerol backbone. PA is then transferred to the inner mitochondrial membrane to continue cardiolipin synthesis. Fourth, magnesium-dependent phosphatidate cytidylyltransferase catalyzes the conversion of PA into CDP-diacylglycerol. Fifth, CDP-diacylglycerol--glycerol-3-phosphate 3-phosphatidyltransferase synthesizes phosphatidylglycerophosphate (PGP). Sixth, phosphatidylglycerophosphatase and protein-tyrosine phosphatase dephosphorylates PGP to form phosphatidylglycerol (PG). Last, cardiolipin synthase catalyzes the synthesis of cardiolipin by transferring a phosphatidyl group from a second CDP-diacylglycerol to PG. It requires a divalent metal cation cofactor. Newly synthesized cardiolipins undergo remodeling, a process carried out by the enzyme tafazzin. A mutated tafazzin gene disrupts this post-synthetic remodeling and causes Barth syndrome (BTHS), an X-linked human disease (PMID: 16973164). BTHS patients seem to lack acyl specificity and consequently, many potential cardiolipin species can exist (PMID: 16226238).

Proteins:
Phosphatidate cytidylyltransferase 2 (CDS2, O95674); Cardiolipin synthase (CRLS1, Q9UJA2); CDP-diacylglycerol--glycerol-3-phosphate 3-phosphatidyltransferase, mitochondrial (PGS1, Q32NB8); Glycerol-3-phosphate acyltransferase 1, mitochondrial (GPAM, Q9HCL2); Glycerol-3-phosphate dehydrogenase [NAD(+)], cytoplasmic (GPD1, P21695); Phosphatidylglycerophosphatase and protein-tyrosine phosphatase 1 (PTPMT1, Q8WUK0); 1-acyl-sn-glycerol-3-phosphate acyltransferase epsilon (AGPAT5, Q9NUQ2)

Metabolites:
CDP-DG(a-15:0/i-18:0); CDP-DG(i-13:0/i-15:0); CL(i-13:0/i-15:0/a-15:0/i-18:0); Coenzyme A; Cytidine monophosphate; Cytidine triphosphate; Dihydroxyacetone phosphate; Glycerol 3-phosphate; Hydrogen Ion; Isopentadecanoyl-CoA; Isotridecanoyl-CoA; LPA(i-13:0/0:0); NAD; NADH; PA(i-13:0/i-15:0); PG(i-13:0/i-15:0); PGP(i-13:0/i-15:0); Phosphate; Pyrophosphate; Water

Steps:
1. NADH + Dihydroxyacetone phosphate + Hydrogen Ion => NAD + Glycerol 3-phosphate; enzyme: Glycerol-3-phosphate dehydrogenase [NAD(+)], cytoplasmic (GPD1)
2. Isotridecanoyl-CoA + Glycerol 3-phosphate => Coenzyme A + LPA(i-13:0/0:0); enzyme: Glycerol-3-phosphate acyltransferase 1, mitochondrial (GPAM)
3. LPA(i-13:0/0:0) + Isopentadecanoyl-CoA => Coenzyme A + PA(i-13:0/i-15:0); enzyme: 1-acyl-sn-glycerol-3-phosphate acyltransferase epsilon (AGPAT5)
4. PA(i-13:0/i-15:0) + Cytidine triphosphate => CDP-DG(i-13:0/i-15:0) + Pyrophosphate; enzyme: Phosphatidate cytidylyltransferase 2 (CDS2); EC 2.7.7.41
5. CDP-DG(i-13:0/i-15:0) + Glycerol 3-phosphate => Cytidine monophosphate + PGP(i-13:0/i-15:0); enzyme: CDP-diacylglycerol--glycerol-3-phosphate 3-phosphatidyltransferase, mitochondrial (PGS1); EC 2.7.8.5
6. Water + PGP(i-13:0/i-15:0) => PG(i-13:0/i-15:0) + Phosphate; enzyme: Phosphatidylglycerophosphatase and protein-tyrosine phosphatase 1 (PTPMT1)
7. PG(i-13:0/i-15:0) + CDP-DG(a-15:0/i-18:0) => Cytidine monophosphate + CL(i-13:0/i-15:0/a-15:0/i-18:0); enzyme: Cardiolipin synthase (CRLS1)

Linked pathways:
Glycolysis via Dihydroxyacetone phosphate

References:
PMID 16678169, PMID 21173190, PMID 22409430, PMID 18238778, PMID 16460752, PMID 24549054, PMID 7772607, PMID 14702039, PMID 17974005